Lreu_LR17 (Lactobacillus_reuteri_MM41A_GEM): Carbohydrates and related molecules
Organism: Limosilactobacillus reuteri
4 reactions and 3 genes.
The model file names no subsystems; reactions are grouped by the subsystem or pathway that their identifiers have in BiGG, VMH, KEGG or MetaCyc, so a group may be only a fragment of its pathway.

reaction | equation | compartment | EC | gene rule | PMID
ALCD19_L: alcohol dehydrogenase (L-glyceraldehyde to glycerol, NADP) | L-Glyceraldehyde + H+ + NADPH <-> Glycerol + NADP+ | cytosol | 1.1.1.372 | DKZ25_08550 | -
ARABRr: arabinose reductase | L-Arabinose + H+ + NADPH <-> L-Arabinitol + NADP+ | cytosol | 1.1.1.2, 1.1.1.21 | DKZ25_08550 | -
G1PPDM: glucose-1-phosphate phosphodismutase | 2 D-Glucose 1-phosphate -> D-Glucose 1,6-bisphosphate + D-Glucose | cytosol | - | DKZ25_06570 | -
PGMT_B: B phosphoglucomutase | Beta D glucose 6 phosphate <-> Beta D Glucose 1 phosphate | cytosol | 5.4.2.6 | lp_0027_missing or DKZ25_06570 | -